Gut microbiome atlas model msp_0075: Sulfur metabolism
Organism: Lachnospiraceae bacterium GAM79 / [Clostridium] sp. CAG:91 & sp. 2789STDY5834873 (metagenomic species pangenome msp_0075)
5 reactions.
The model file names no subsystems; reactions are grouped by the subsystem or pathway that their identifiers have in BiGG, VMH, KEGG or MetaCyc, so a group may be only a fragment of its pathway.

reaction | equation | compartment | EC | gene rule | PMID
3'-Phospho-5'-adenylyl sulfate 3'(2')-phosphohydrolase | H2O + 3-phosphoadenylylsulfate -> Phosphate + H+ + APS | cytosol | 3.1.3.7 | - | -
Sulfur:oxygen oxidoreductase | H2O + O2 + S -> H+ + Sulfite | cytosol | 1.13.11.18 | - | -
Sulfite:oxygen oxidoreductase | H2O + O2 + Sulfite -> H2O2 + Sulfate + H+ | cytosol | 1.8.3.1 | - | -
hydrogen-sulfide:NADP+ oxidoreductase | 3 NADPH + 4 H+ + Sulfite -> 3 H2O + 3 NADP + H2S | cytosol | 1.8.1.2, 1.8.2.2 | - | -
adenosine 3',5'-bisphosphate,sulfite:oxidized-thioredoxin oxidoreductase | 3-phosphoadenylylsulfate + trdrd -> Adenosine 3-5-bisphosphate + Sulfite + trdox | cytosol | 1.8.4.8 | - | -